ModelinRefCondition_mgdg181_c (bgoli/cbmpy-dev): Cofactor and Prosthetic Group Biosynthesis
Organism: an organism or community that the file does not name
67 reactions.
The model file names no subsystems; reactions are grouped by the subsystem or pathway that their identifiers have in BiGG, VMH, KEGG or MetaCyc, so a group may be only a fragment of its pathway.

1. thiamine kinase, EC 2.7.1.89
   ATP + Thiamin => ADP + H+ + Thiamin monophosphate  (cytosol)

2. 4-amino-4-deoxychorismate synthase, EC 2.6.1.85
   L-Glutamine + chorismate => L-Glutamate + 4-amino-4-deoxychorismate  (cytosol)

3. 4-aminobenzoate synthase, EC 4.1.3.38
   4-amino-4-deoxychorismate => H+ + Pyruvate + 4-Aminobenzoate  (cytosol)

4. 1-deoxy-D-xylulose 5-phosphate synthase, EC 2.2.1.7
   H+ + Pyruvate + Glyceraldehyde 3-phosphate => CO2 + 1-deoxy-D-xylulose 5-phosphate  (cytosol)

5. thiazole phosphate synthesis
   ATP + L-Cysteine + 1-deoxy-D-xylulose 5-phosphate + L-Tyrosine => H+ + CO2 + H2O + Diphosphate + AMP + L-Alanine + 4-Hydroxy-benzyl alcohol + 4-Methyl-5-(2-phosphoethyl)-thiazole  (cytosol)

6. thiamine-phosphate diphosphorylase, EC 2.5.1.3
   H+ + 4-Methyl-5-(2-phosphoethyl)-thiazole + 2-Methyl-4-amino-5-hydroxymethylpyrimidine diphosphate => Diphosphate + Thiamin monophosphate  (cytosol)

7. 8-amino-7-oxononanoate synthase, EC 2.3.1.47
   H+ + L-Alanine + Pimeloyl-CoA <=> CO2 + CoA + 8-Amino-7-oxononanoate  (cytosol)

8. Pyridoxine 5'-phosphate synthase
   NAD+ + 1-deoxy-D-xylulose 5-phosphate + O-Phospho-4-hydroxy-L-threonine => H+ + NADH + CO2 + 2 H2O + Phosphate + Pyridoxine 5'-phosphate  (cytosol)

9. 1-deoxy-D-xylulose reductoisomerase, EC 1.1.1.267
   H+ + NADPH + 1-deoxy-D-xylulose 5-phosphate => NADP+ + 2-C-methyl-D-erythritol 4-phosphate  (cytosol)

10. 2-C-methyl-D-erythritol 4-phosphate cytidylyltransferase, EC 2.7.7.60
   H+ + CTP + 2-C-methyl-D-erythritol 4-phosphate => Diphosphate + 4-(cytidine 5'-diphospho)-2-C-methyl-D-erythritol  (cytosol)

11. 4-(cytidine 5'-diphospho)-2-C-methyl-D-erythritol kinase, EC 2.7.1.148
   ATP + 4-(cytidine 5'-diphospho)-2-C-methyl-D-erythritol => ADP + H+ + 2-phospho-4-(cytidine 5'-diphospho)-2-C-methyl-D-erythritol  (cytosol)

12. 2-C-methyl-D-erythritol 2,4-cyclodiphosphate synthase, EC 4.6.1.12
   2-phospho-4-(cytidine 5'-diphospho)-2-C-methyl-D-erythritol => CMP + 2-C-methyl-D-erythritol 2,4-cyclodiphosphate  (cytosol)

13. Glutamyl-tRNA synthetase, EC 6.1.1, 6.1.1.17, 6.1.1.24
   ATP + L-Glutamate + tRNA (Glu) => Diphosphate + AMP + L-Glutamyl-tRNA(Glu)  (cytosol)

14. glutamyl-tRNA reductase, EC 1.2.1.70
   H+ + NADPH + L-Glutamyl-tRNA(Glu) => NADP+ + L-Glutamate 1-semialdehyde + tRNA (Glu)  (cytosol)

15. gamma-glutamylcysteine synthetase, EC 6.3.2.2
   ATP + L-Glutamate + L-Cysteine => ADP + H+ + Phosphate + gamma-L-Glutamyl-L-cysteine  (cytosol)

16. glutathione synthetase, EC 6.3.2.3
   ATP + Glycine + gamma-L-Glutamyl-L-cysteine => ADP + H+ + Phosphate + Reduced glutathione  (cytosol)

17. dihydrofolate synthase, EC 6.3.2.12, 6.3.2.17
   ATP + L-Glutamate + Dihydropteroate => ADP + H+ + Phosphate + 7,8-Dihydrofolate  (cytosol)

18. dihydrofolate reductase, EC 1.5.1.3
   H+ + NADPH + 7,8-Dihydrofolate <=> NADP+ + 5,6,7,8-Tetrahydrofolate  (cytosol)

19. aspartate 1-decarboxylase, EC 4.1.1.11, 4.1.1.15
   H+ + L-Aspartate => CO2 + beta-Alanine  (cytosol)

20. pantothenate synthase, EC 6.3.2.1
   ATP + beta-Alanine + (R)-Pantoate => H+ + Diphosphate + AMP + (R)-Pantothenate  (cytosol)

21. pantothenate kinase, EC 2.7.1.33
   ATP + (R)-Pantothenate => ADP + H+ + D-4'-Phosphopantothenate  (cytosol)

22. dephospho-CoA kinase, EC 2.7.1.24
   ATP + Dephospho-CoA => ADP + H+ + CoA  (cytosol)

23. isochorismate synthase, EC 5.4.4.2
   chorismate <=> Isochorismate  (cytosol)

24. 2-succinyl-6-hydroxy-2,4-cyclohexadiene 1-carboxylate synthase
   Isochorismate + Succinate semialdehyde-thiamin diphosphate anion => Pyruvate + Thiamine diphosphate + 2-Succinyl-6-hydroxy-2,4-cyclohexadiene-1-carboxylate  (cytosol)

25. O-succinylbenzoate-CoA synthase, EC 4.2.1.113
   2-Succinyl-6-hydroxy-2,4-cyclohexadiene-1-carboxylate => H2O + o-Succinylbenzoate  (cytosol)

26. o-succinylbenzoate-CoA ligase, EC 6.2.1.26
   ATP + CoA + o-Succinylbenzoate => Diphosphate + AMP + O-Succinylbenzoyl-CoA  (cytosol)

27. naphthoate synthase, EC 4.1.3.36
   O-Succinylbenzoyl-CoA => CoA + 1,4-Dihydroxy-2-naphthoate  (cytosol)

28. 2-oxoglutarate decarboxylase, EC 4.1.1.71
   H+ + 2-Oxoglutarate + Thiamine diphosphate => CO2 + Succinate semialdehyde-thiamin diphosphate anion  (cytosol)

29. nicotinamide-nucleotide adenylyltransferase, EC 2.7.7.1, 2.7.7.18
   ATP + H+ + NMN => NAD+ + Diphosphate  (cytosol)

30. Biotin synthase, EC 2.8.1.6
   S-Adenosyl-L-methionine + Dethiobiotin + Sulfur => H+ + Biotin + 5'-Deoxyadenosine + L-Methionine  (cytosol)

31. isopentenyl-diphosphate D-isomerase, EC 5.3.3.2
   Isopentenyl diphosphate <=> Dimethylallyl diphosphate  (cytosol)

32. dimethylallyltranstransferase, EC 2.5.1.1
   Dimethylallyl diphosphate + Isopentenyl diphosphate => Diphosphate + Geranyl diphosphate  (cytosol)

33. geranyltranstransferase, EC 2.5.1.10
   Isopentenyl diphosphate + Geranyl diphosphate => Diphosphate + Farnesyl diphosphate  (cytosol)

34. Heme O synthase, EC 2.5.1.-
   H2O + Protoheme + Farnesyl diphosphate => Diphosphate + Heme O  (cytosol)

35. Heme A synthase, EC 1.3
   H2O + Heme O => 4 H+ + Heme A  (cytosol)

36. Adenosyl cobinamide phosphate guanyltransferase, EC 2.7.7.62
   H+ + Adenosyl cobinamide phosphate + GTP => Adenosine-GDP-cobinamide + Diphosphate  (cytosol)

37. Adenosylcobalamin 5'-phosphate synthase, EC 2.7.8.26
   Adenosine-GDP-cobinamide + N1-(alpha-D-ribosyl)-5,6-dimethylbenzimidazole => H+ + Adenosylcobalamin + GMP  (cytosol)

38. NAD nucleosidase, EC 3.2.2.5, 3.2.2.6, 3.5.1.-
   NAD+ + H2O => H+ + ADPribose + Nicotinamide  (cytosol)

39. L-aspartate oxidase, EC 1.4.3.16
   O2 + L-Aspartate => H+ + Hydrogen peroxide + Iminoaspartate  (cytosol)

40. quinolinate synthase, EC 2.5.1.72
   Iminoaspartate + Dihydroxyacetone phosphate => 2 H2O + Phosphate + Quinolinate  (cytosol)

41. nicotinate-nucleotide diphosphorylase (carboxylating), EC 2.4.2.19
   2 H+ + 5-Phospho-alpha-D-ribose 1-diphosphate + Quinolinate => CO2 + Diphosphate + Nicotinate D-ribonucleotide  (cytosol)

42. 5-amino-6-(5-phosphoribosylamino)uracil reductase, EC 1.1.1.193
   H+ + NADPH + 5-Amino-6-(5'-phosphoribosylamino)uracil => NADP+ + 5-Amino-6-(5'-phosphoribitylamino)uracil  (cytosol)

43. pyrimidine phosphatase, EC 3.1.3.-, 3.1.3.104
   H2O + 5-Amino-6-(5'-phosphoribitylamino)uracil => Phosphate + 4-(1-D-Ribitylamino)-5-aminouracil  (cytosol)

44. riboflavin synthase, EC 2.5.1.78, 2.5.1.9
   3,4-dihydroxy-2-butanone 4-phosphate + 4-(1-D-Ribitylamino)-5-aminouracil => 2 H2O + Phosphate + 6,7-Dimethyl-8-(1-D-ribityl)lumazine  (cytosol)

45. riboflavin synthase(b), EC 2.5.1.9
   2 6,7-Dimethyl-8-(1-D-ribityl)lumazine => Riboflavin + 4-(1-D-Ribitylamino)-5-aminouracil  (cytosol)

46. riboflavin kinase, EC 2.7.1.26
   ATP + Riboflavin => ADP + H+ + FMN  (cytosol)

47. FMN adenylyltransferase, EC 2.7.7.2
   ATP + H+ + FMN => Diphosphate + FAD  (cytosol)

48. 3,4-Dihydroxy-2-butanone-4-phosphate synthase, EC 4.1.99.12
   D-Ribulose 5-phosphate => H+ + 3,4-dihydroxy-2-butanone 4-phosphate + Formate  (cytosol)

49. phosphopantothenoylcysteine decarboxylase, EC 4.1.1.36
   H+ + N-((R)-4-Phosphopantothenoyl)-L-cysteine => CO2 + Pantetheine 4'-phosphate  (cytosol)

50. 3-methyl-2-oxobutanoate hydroxymethyltransferase, EC 2.1.2.11
   H2O + 3-Methyl-2-oxobutanoate + 5,10-Methylenetetrahydrofolate => 5,6,7,8-Tetrahydrofolate + 2-Dehydropantoate  (cytosol)

51. 2-dehydropantoate 2-reductase, EC 1.1.1.169
   H+ + NADPH + 2-Dehydropantoate => NADP+ + (R)-Pantoate  (cytosol)

52. porphobilinogen synthase, EC 4.2.1.24
   2 5-Amino-4-oxopentanoate => H+ + 2 H2O + Porphobilinogen  (cytosol)

53. hydroxymethylbilane synthase, EC 2.5.1.61, 4.3.1.8
   H2O + 4 Porphobilinogen => 4 Ammonium + Hydroxymethylbilane  (cytosol)

54. uroporphyrinogen-III synthase, EC 4.2.1.75
   Hydroxymethylbilane => H2O + Uroporphyrinogen III  (cytosol)

55. uroporphyrinogen methyltransferase, EC 2.1.1.107
   2 S-Adenosyl-L-methionine + Uroporphyrinogen III => H+ + 2 S-Adenosyl-L-homocysteine + dihydrosirohydrochlorin  (cytosol)

56. uroporphyrinogen decarboxylase (uroporphyrinogen III), EC 4.1.1.37
   4 H+ + Uroporphyrinogen III => 4 CO2 + Coproporphyrinogen III  (cytosol)

57. coproporphyrinogen oxidase (O2 required), EC 1.3.3.3
   2 H+ + O2 + Coproporphyrinogen III => 2 CO2 + 2 H2O + Protoporphyrinogen IX  (cytosol)

58. protoporphyrinogen oxidase (aerobic), EC 1.3.3.4
   1.5 O2 + Protoporphyrinogen IX => 3 H2O + Protoporphyrin  (cytosol)

59. Ferrochelatase, EC 4.99.1.1
   Fe2+ + Protoporphyrin => 2 H+ + Protoheme  (cytosol)

60. Oxygen Independent coproporphyrinogen-III oxidase, EC 1.3.98.3, 1.3.99.22
   2 S-Adenosyl-L-methionine + Coproporphyrinogen III => 2 CO2 + 2 5'-Deoxyadenosine + 2 L-Methionine + Protoporphyrinogen IX  (cytosol)

61. pyridoxamine 5'-phosphate oxidase, EC 1.4.3.5
   O2 + H2O + Pyridoxamine 5'-phosphate => Ammonium + Hydrogen peroxide + Pyridoxal 5'-phosphate  (cytosol)

62. Octaprenyl-hydroxybenzoate decarboxylase, EC 4.1.1.98
   H+ + 3-Octaprenyl-4-hydroxybenzoate => CO2 + 2-Octaprenylphenol  (cytosol)

63. NAD kinase, EC 2.7.1.23
   ATP + NAD+ => ADP + H+ + NADP+  (cytosol)

64. adenosylcobyric acid synthase (glutamine-hydrolysing), EC 6.3.5.10
   4 ATP + 4 H2O + Adenosyl cobyrinate diamide + 4 L-Glutamine => 4 ADP + 4 H+ + 4 Phosphate + 4 L-Glutamate + Adenosyl cobyrinate hexaamide, Adenosylcobyric acid  (cytosol)

65. GTP cyclohydrolase I, EC 3.5.4.16
   H2O + GTP => H+ + Formate + 2-Amino-4-hydroxy-6-(erythro-1,2,3-trihydroxypropyl)dihydropteridine triphosphate  (cytosol)

66. Dihydroneopterin triphosphate pyrophosphatase, EC 3.6.1.67
   H2O + 2-Amino-4-hydroxy-6-(erythro-1,2,3-trihydroxypropyl)dihydropteridine triphosphate => H+ + Diphosphate + Dihydroneopterin monophosphate  (cytosol)

67. Dihydroneopterin monophosphate dephosphorylase, EC 3.6.1, 3.6.1.-
   H2O + Dihydroneopterin monophosphate => Phosphate + Dihydroneopterin  (cytosol)